Purine metabolism in Dorea formicigenerans ATCC 27755
Subsystem of . (ModelSEED/MicrobiomeNotebooks), a genome-scale metabolic model of Dorea formicigenerans ATCC 27755. It holds 63 reactions and 53 genes.
The model file names no subsystems; reactions are grouped by the subsystem or pathway that their identifiers have in BiGG, VMH, KEGG or MetaCyc, so a group may be only a fragment of its pathway.

- H2O + XTP => PPi + 2 H+ + XMP in the cytosol. XTP pyrophosphohydrolase (EC 3.6.1.-, 3.6.1.19, 3.6.1.66), encoded by PEIHBN_00880.
- H2O + ATP + L-Glutamine + XMP => PPi + AMP + L-Glutamate + 3 H+ + GMP in the cytosol. Xanthosine-5'-phosphate:L-glutamine amido-ligase (AMP-forming) (EC 6.3.5.2), encoded by PEIHBN_13055 or PEIHBN_13055.
- H2O + GMP => Phosphate + Guanosine in the cytosol. Guanosine 5'-monophosphate phosphohydrolase (EC 3.1.3.5), encoded by PEIHBN_01235.
- Phosphate + Guanosine <=> Guanine + Ribose 1-phosphate in the cytosol. guanosine:phosphate alpha-D-ribosyltransferase (EC 2.4.2.1, 2.4.2.15), encoded by PEIHBN_08865.
- PRPP + Guanine => PPi + H+ + GMP in the cytosol. GMP:diphosphate 5-phospho-alpha-D-ribosyltransferase (EC 2.4.2.22, 2.4.2.7, 2.4.2.8), encoded by PEIHBN_14180.
- ATP + H+ + GMP <=> ADP + GDP in the cytosol. ATP:GMP phosphotransferase (EC 2.7.4.8), encoded by PEIHBN_08750 or PEIHBN_14580 or PEIHBN_14580.
- Phosphate + Deoxyguanosine <=> Guanine + deoxyribose-1-phosphate in the cytosol. Deoxyguanosine:orthophosphate ribosyltransferase (EC 2.4.2.1, 2.4.2.4), encoded by PEIHBN_08865.
- H2O + Guanosine <=> D-Ribose + Guanine in the cytosol. Guanosine ribohydrolase (EC 3.2.2.1, 3.2.2.8), encoded by PEIHBN_13095 or PEIHBN_13100.
- H2O + Xanthosine <=> D-Ribose + XAN in the cytosol. Xanthosine ribohydrolase (EC 3.2.2.1, 3.2.2.8), encoded by PEIHBN_13095 or PEIHBN_13100.
- H2O + Inosine <=> D-Ribose + HYXN in the cytosol. Inosine ribohydrolase (EC 3.2.2.1, 3.2.2.2, 3.2.2.8), encoded by PEIHBN_13095 or PEIHBN_13100.
- PRPP + HYXN => PPi + H+ + IMP in the cytosol. IMP:diphosphate phospho-D-ribosyltransferase (EC 2.4.2.8), encoded by PEIHBN_14180.
- GTP + L-Aspartate + IMP => Phosphate + GDP + 2 H+ + Adenylosuccinate in the cytosol. IMP:L-aspartate ligase (GDP-forming) (EC 6.3.4.4), encoded by PEIHBN_06700.
- Adenylosuccinate <=> AMP + Fumarate in the cytosol. N6-(1,2-dicarboxyethyl)AMP AMP-lyase (fumarate-forming) (EC 4.3.2.2), encoded by PEIHBN_09120 or PEIHBN_09120.
- SAICAR <=> H+ + Fumarate + AICAR in the cytosol. 1-(5'-Phosphoribosyl)-5-amino-4-(N-succinocarboxamide)-imidazole AMP-lyase (EC 4.3.2.2), encoded by PEIHBN_09120.
- PPi + H+ + AICAR <=> PRPP + 5-Amino-4-imidazolecarboxyamide in the cytosol. 1-(5'-Phosphoribosyl)-5-amino-4-imidazolecarboxamide:pyrophosphate phosphoribosyltransferase (EC 2.4.2.7), encoded by PEIHBN_06240.
- PRPP + Adenine => PPi + AMP + H+ in the cytosol. AMP:diphosphate phospho-D-ribosyltransferase (EC 2.4.2.7, 2.4.2.8), encoded by PEIHBN_06240.
- H2O + L-Glutamine + PRPP => PPi + L-Glutamate + H+ + 5-Phosphoribosylamine in the cytosol. 5-phosphoribosylamine:diphosphate phospho-alpha-D-ribosyltransferase (glutamate-amidating) (EC 2.4.2.14), encoded by PEIHBN_04205 or PEIHBN_05580 or PEIHBN_09125.
- ATP + Glycine + 5-Phosphoribosylamine => ADP + Phosphate + H+ + GAR in the cytosol. 5-Phospho-D-ribosylamine:glycine ligase (ADP-forming) (EC 6.3.4.13), encoded by PEIHBN_11325.
- 10-Formyltetrahydrofolate + GAR <=> H+ + Tetrahydrofolate + N-Formyl-GAR in the cytosol. 10-Formyltetrahydrofolate:5'-phosphoribosylglycinamide formyltransferase (EC 2.1.2.2), encoded by PEIHBN_11330.
- 10-Formyltetrahydrofolate + AICAR <=> Tetrahydrofolate + FAICAR in the cytosol. 10-Formyltetrahydrofolate:5'-phosphoribosyl-5-amino-4-imidazolecarboxamide formyltransferase (EC 2.1.2.3), encoded by PEIHBN_11595.
- H2O + IMP <=> FAICAR in the cytosol. IMP 1,2-hydrolase (decyclizing) (EC 2.1.2.3, 3.5.4.10), encoded by PEIHBN_11600.
- H2O + ATP + L-Glutamine + N-Formyl-GAR => ADP + Phosphate + L-Glutamate + H+ + 5'-Phosphoribosylformylglycinamidine in the cytosol. 5'-Phosphoribosylformylglycinamide:L-glutamine amido-ligase (ADP-forming) (EC 6.3.5.3), encoded by PEIHBN_06565 and PEIHBN_06565.
- ATP + 5'-Phosphoribosylformylglycinamidine => ADP + Phosphate + H+ + AIR in the cytosol. 2-(Formamido)-N1-(5-phosphoribosyl)acetamidine cyclo-ligase (ADP-forming) (EC 6.3.3.1), encoded by PEIHBN_11335.
- PRPP + XAN => PPi + H+ + XMP in the cytosol. XMP:pyrophosphate phosphoribosyltransferase (EC 2.4.2.22, 2.4.2.8), encoded by PEIHBN_11725.
- H2O + XMP => Phosphate + Xanthosine in the cytosol. Xanthosine 5'-phosphate phosphohydrolase (EC 3.1.3.5), encoded by PEIHBN_01235.
- Phosphate + Xanthosine <=> XAN + Ribose 1-phosphate in the cytosol. Xanthosine:orthophosphate ribosyltransferase (EC 2.4.2.-, 2.4.2.1), encoded by PEIHBN_08865.
- Phosphate + Inosine <=> HYXN + Ribose 1-phosphate in the cytosol. inosine:phosphate alpha-D-ribosyltransferase (EC 2.4.2.1, 2.4.2.15), encoded by PEIHBN_08865.
- Phosphate + Deoxyinosine <=> HYXN + deoxyribose-1-phosphate in the cytosol. Deoxyinosine:orthophosphate ribosyltransferase (EC 2.4.2.1, 2.4.2.4), encoded by PEIHBN_08865.
- Phosphate + Deoxyadenosine <=> Adenine + deoxyribose-1-phosphate in the cytosol. Deoxyadenosine:orthophosphate ribosyltransferase (EC 2.4.2.1), encoded by PEIHBN_08865.
- Phosphate + Adenosine <=> Adenine + Ribose 1-phosphate in the cytosol. Adenosine:phosphate alpha-D-ribosyltransferase (EC 2.4.2.1), encoded by PEIHBN_08865.
- H2O + NAD + IMP <=> NADH + H+ + XMP in the cytosol. IMP:NAD+ oxidoreductase (EC 1.1.1.205), encoded by PEIHBN_05990.
- H2O + IMP => Phosphate + Inosine in the cytosol. Inosine 5'-monophosphate phosphohydrolase (EC 3.1.3.5, 3.1.3.99), encoded by PEIHBN_01235.
- H2O + Guanosine 3',5'-bis(diphosphate) => PPi + GDP in the cytosol. guanosine-3',5'-bis(diphosphate) 3'-diphosphohydrolase (EC 3.1.7.2), encoded by PEIHBN_02725 or PEIHBN_06245.
- H2O + ITP => PPi + 2 H+ + IMP in the cytosol. Inosine 5'-triphosphate pyrophosphohydrolase (EC 3.6.1.-, 3.6.1.19, 3.6.1.8), encoded by PEIHBN_00880.
- ATP + AMP + H+ <=> 2 ADP in the cytosol. ATP:AMP phosphotransferase (EC 2.7.4.3), encoded by PEIHBN_01865.
- H2O + dGMP => Phosphate + Deoxyguanosine in the cytosol. 2'-Deoxyguanosine 5'-monophosphate phosphohydrolase (EC 3.1.3.5), encoded by PEIHBN_01235.
- H2O + dGTP <=> Deoxyguanosine + Triphosphate in the cytosol. dGTP triphosphohydrolase (EC 3.1.5.1), encoded by PEIHBN_00545 or PEIHBN_08975.
- GTP + trdrd => H2O + dGTP + trdox in the cytosol. 2'-Deoxyguanosine 5'-triphosphate:oxydized-thioredoxin 2'-oxidoreductase (EC 1.17.4.2), encoded by PEIHBN_11100.
- Pyruvate + dGTP <=> Phosphoenolpyruvate + H+ + dGDP in the cytosol. dGTP:pyruvate 2-O-phosphotransferase (EC 2.7.1.40), encoded by PEIHBN_08125.
- Pyruvate + dATP <=> Phosphoenolpyruvate + H+ + dADP in the cytosol. dATP:pyruvate 2-O-phosphotransferase (EC 2.7.1.40), encoded by PEIHBN_08125.
- ATP + H+ + dAMP <=> ADP + dADP in the cytosol. ATP:dAMP phosphotransferase (EC 2.7.4.11, 2.7.4.3), encoded by PEIHBN_01865.
- ATP + H+ + dGMP <=> ADP + dGDP in the cytosol. ATP:(d)GMP phosphotransferase (EC 2.7.4.12, 2.7.4.8), encoded by PEIHBN_08750 or PEIHBN_14580.
- NADP + Ureidoglycolate <=> NADPH + H+ + Oxalurate in the cytosol. (S)-Ureidoglycolate:NADP+ oxidoreductase (EC 1.1.1.154), encoded by PEIHBN_10795.
- NAD + Ureidoglycolate <=> NADH + H+ + Oxalurate in the cytosol. (S)-Ureidoglycolate:NAD+ oxidoreductase (EC 1.1.1.154, 1.1.1.350), encoded by PEIHBN_10795.
- H2O + AMP => Phosphate + Adenosine in the cytosol. Adenosine 5'-monophosphate phosphohydrolase (EC 3.1.3.5), encoded by PEIHBN_01235.
- H2O + H+ + Adenosine => NH3 + Inosine in the cytosol. Adenosine aminohydrolase (EC 3.5.4.4), encoded by PEIHBN_05045.
- 5-phosphoribosyl-5-carboxyaminoimidazole <=> 5'-Phosphoribosyl-4-carboxy-5-aminoimidazole in the cytosol. 5-carboxyamino-1-(5-phospho-D-ribosyl)imidazole carboxymutase (EC 5.4.99.18), encoded by PEIHBN_11340.
- ATP + L-Aspartate + 5'-Phosphoribosyl-4-carboxy-5-aminoimidazole => ADP + Phosphate + H+ + SAICAR in the cytosol. 1-(5-Phosphoribosyl)-5-amino-4-carboxyimidazole:L-aspartate ligase (ADP-forming) (EC 6.3.2.6), encoded by PEIHBN_03465.
- H2O + ADPribose => AMP + 2 H+ + ribose-5-phosphate in the cytosol. ADPribose ribophosphohydrolase (EC 3.6.1.-, 3.6.1.13, 3.6.1.21), encoded by PEIHBN_06675 or PEIHBN_08210 or PEIHBN_14995.
- Pyruvate + GTP => GDP + Phosphoenolpyruvate + H+ in the cytosol. GTP:pyruvate 2-O-phosphotransferase (EC 2.7.1.40), encoded by PEIHBN_08125.
- ATP + GTP => AMP + 2 H+ + Guanosine 5'-triphosphate,3'-diphosphate in the cytosol. ATP:GTP 3'-diphosphotransferase (EC 2.7.6.5), encoded by PEIHBN_06245 or PEIHBN_02305 or PEIHBN_02725 or PEIHBN_04755 or PEIHBN_04760 or PEIHBN_05235.
- ATP => PPi + H+ + cAMP in the cytosol. ATP diphosphate-lyase (cyclizing; 3',5'-cyclic-AMP-forming) (EC 4.6.1.1), encoded by PEIHBN_09285 or PEIHBN_09285.
- H2O + GTP => Phosphate + GDP + H+ in the cytosol. GTP phosphohydrolase (vesicle-releasing) (EC 3.6.1.15, 3.6.1.5, 3.6.5.1), encoded by PEIHBN_11025.
- H2O + dAMP => Phosphate + Deoxyadenosine in the cytosol. 2'-Deoxyadenosine 5'-monophosphate phosphohydrolase (EC 3.1.3.5), encoded by PEIHBN_01235.
- H2O + H+ + Deoxyadenosine => NH3 + Deoxyinosine in the cytosol. Deoxyadenosine aminohydrolase (EC 3.5.4.4), encoded by PEIHBN_05045.
- GDP + trdrd => H2O + dGDP + trdox in the cytosol. 2'-Deoxyguanosine 5'-diphosphate:oxidized-thioredoxin 2'-oxidoreductase (EC 1.17.4.1), encoded by PEIHBN_03960 or PEIHBN_04575 or PEIHBN_05460 or PEIHBN_05480 or PEIHBN_09085 or PEIHBN_09810 or PEIHBN_14515.
- ATP + CO2 + NH3 <=> ADP + 2 H+ + Carbamoylphosphate in the cytosol. ATP:carbamate phosphotransferase (EC 2.7.2.2), encoded by PEIHBN_03970 or PEIHBN_10785.
- H2O + dITP => PPi + 2 H+ + dIMP in the cytosol. 2'-Deoxyinosine-5'-triphosphate pyrophosphohydrolase (EC 3.6.1.-, 3.6.1.19), encoded by PEIHBN_00880.
- ATP + trdrd => H2O + dATP + trdox in the cytosol. 2'-Deoxyadenosine 5'-triphosphate:oxydized-thioredoxin 2'-oxidoreductase (EC 1.17.4.2), encoded by PEIHBN_11100.
- H2O + (S)-(+)-allantoin => H+ + Allantoate in the cytosol. (S)(+)-Allantoin amidohydrolase (EC 3.5.2.5), encoded by PEIHBN_10815.
- 5-Hydroxy-2-oxo-4-ureido-2,5-dihydro-1H-imidazole-5-carboxylate => CO2 + (R)-Allantoin in the cytosol. rxn04457, no gene assigned.
- ATP + H2O => ADP + Phosphate + H+ in the cytosol. ATP hydrolysis (EC 3.6.1.15, 3.6.1.3, 3.6.1.5), no gene assigned.
- ATP + GDP => ADP + GTP in the cytosol. ATP:GDP phosphotransferase (EC 2.7.4.6), no gene assigned.

Genes: PEIHBN_14180, PEIHBN_08865, PEIHBN_09120, PEIHBN_06240, PEIHBN_00880, PEIHBN_02725, PEIHBN_06245, PEIHBN_01865, PEIHBN_01235, PEIHBN_08125, PEIHBN_13055, PEIHBN_11100, PEIHBN_10795, PEIHBN_13095, PEIHBN_13100, PEIHBN_04205, PEIHBN_05580, PEIHBN_09125, PEIHBN_06700, PEIHBN_00545, PEIHBN_08975, PEIHBN_08750, PEIHBN_14580, PEIHBN_03465, PEIHBN_11725, PEIHBN_11600, PEIHBN_11340, PEIHBN_06675, PEIHBN_08210, PEIHBN_14995, PEIHBN_11325, PEIHBN_02305, PEIHBN_04755, PEIHBN_04760, PEIHBN_05235, PEIHBN_09285, PEIHBN_11335, PEIHBN_11595, PEIHBN_05990, PEIHBN_11025, PEIHBN_06565, PEIHBN_03960, PEIHBN_04575, PEIHBN_05460, PEIHBN_05480, PEIHBN_09085, PEIHBN_09810, PEIHBN_14515, PEIHBN_03970, PEIHBN_10785, PEIHBN_11330, PEIHBN_05045, PEIHBN_10815